One subsystem of Path2Models BMID000000142693, a genome-scale metabolic model of Staphylococcus aureus subsp. aureus LGA251: 6 reactions and 4 genes.
The model assigns no subsystems; reactions are grouped by the KEGG pathway of their KEGG reaction, so a group may be only a fragment of its pathway. Arrows are two-way because the pipeline did not curate directions.

reaction | equation | compartment | EC | gene rule | PMID
L-Phenylalanine:2-oxoglutarate aminotransferase | 2-oxoglutarate + L-phenylalanine ⇌ keto-phenylpyruvate + L-glutamate | intracellular | 2.6.1.1, 2.6.1.24, 2.6.1.42, 2.6.1.5, 2.6.1.57, 2.6.1.58, 2.6.1.60, 2.6.1.7, 2.6.1.9 | SARLGA251_06570 or SARLGA251_24500 | -
D-Phenylalanine:2-oxoglutarate aminotransferase | 2-oxoglutarate + D-phenylalanine zwitterion ⇌ keto-phenylpyruvate + D-glutamate | intracellular | 2.6.1.21 | SARLGA251_16400 | -
L-phenylalanine:NAD+ oxidoreductase (deaminating) | H2O + NAD(+) + L-phenylalanine ⇌ H(+) + NADH(2-) + NH4(+) + keto-phenylpyruvate | intracellular | 1.4.1.20, 1.4.1.9 | SARLGA251_06570 or SARLGA251_24500 | -
acetaldehyde:NAD+ oxidoreductase (CoA-acetylating) | H(+) + NADH(2-) + acetyl-CoA(4-) ⇌ CoA + acetaldehyde + NAD(+) | intracellular | 1.2.1.10 | SARLGA251_01220 | -
L-Phenylalanine:oxygen oxidoreductase (deaminating) | H2O + dioxygen + L-phenylalanine ⇌ NH4(+) + keto-phenylpyruvate + hydrogen peroxide | intracellular | 1.4.3.2 | SARLGA251_06570 or SARLGA251_24500 | -
L-phenylalanine:pyruvate aminotransferase | pyruvate + L-phenylalanine ⇌ keto-phenylpyruvate + L-alanine zwitterion | intracellular | 2.6.1.58 | SARLGA251_06570 or SARLGA251_24500 | -

Genes: SARLGA251_06570, SARLGA251_24500, SARLGA251_16400, SARLGA251_01220

Subsystem: Phenylalanine metabolism